Lactobacillus rapi DSM 19907 = JCM 15042 (Tjmoutinho/Lactobacillus): Alanine, aspartate and glutamate metabolism
Organism: Lentilactobacillus rapi DSM 19907 = JCM 15042
15 reactions and 20 genes.
The model file names no subsystems; reactions are grouped by the subsystem or pathway that their identifiers have in BiGG, VMH, KEGG or MetaCyc, so a group may be only a fragment of its pathway.

1. Succinate-semialdehyde:NADP+ oxidoreductase (rxn00509_c), EC 1.2.1.16, 1.2.1.79
   H2O + NADP + 4-Oxobutanoate → NADPH + Succinate + 2 H+  (cytosol)
   Genes: 1423795_._5_._peg_._1743

2. N-Acetyl-L-aspartate amidohydrolase (rxn00345_c), EC 3.5.1.15
   H2O + N-Acetyl-L-aspartate ⇌ Acetate + L-Aspartate  (cytosol)
   Genes: 1423795_._5_._peg_._2230

3. L-aspartate:L-glutamine amido-ligase (AMP-forming) (rxn00416_c), EC 6.3.5.4
   H2O + ATP + L-Aspartate + L-Glutamine → PPi + AMP + L-Glutamate + 2 H+ + L-Asparagine  (cytosol)
   Genes: 1423795_._5_._peg_._215

4. L-Glutamate:ammonia ligase (ADP-forming) (rxn00187_c), EC 6.3.1.2
   ATP + NH3 + L-Glutamate → ADP + Phosphate + L-Glutamine + H+  (cytosol)
   Genes: 1423795_._5_._peg_._285

5. L-Glutamate:NADP+ oxidoreductase (transaminating) (rxn00085_c), EC 1.4.1.13
   NADP + 2 L-Glutamate ⇌ NADPH + 2-Oxoglutarate + L-Glutamine + H+  (cytosol)
   Genes: 1423795_._5_._peg_._1868 and 1423795_._5_._peg_._1869

6. L-Glutamate:NADP+ oxidoreductase (deaminating) (rxn00184_c), EC 1.4.1.3, 1.4.1.4
   H2O + NADP + L-Glutamate ⇌ NADPH + NH3 + 2-Oxoglutarate + H+  (cytosol)
   Genes: 1423795_._5_._peg_._1281

7. L-Aspartate:2-oxoglutarate aminotransferase (rxn00260_c), EC 2.6.1.1
   2-Oxoglutarate + L-Aspartate ⇌ L-Glutamate + Oxaloacetate  (cytosol)
   Genes: 1423795_._5_._peg_._1131 or 1423795_._5_._peg_._1729 or 1423795_._5_._peg_._1995 or 1423795_._5_._peg_._2409 or 1423795_._5_._peg_._367 or 1423795_._5_._peg_._984

8. L-Asparagine amidohydrolase (rxn00342_c), EC 3.5.1.1, 3.5.1.38
   H2O + L-Asparagine → NH3 + L-Aspartate  (cytosol)
   Genes: 1423795_._5_._peg_._1348

9. L-Citrulline:L-aspartate ligase (AMP-forming) (rxn01434_c), EC 6.3.4.5
   ATP + L-Aspartate + Citrulline ⇌ PPi + AMP + 2 H+ + L-Argininosuccinate  (cytosol)
   Genes: 1423795_._5_._peg_._1501

10. 2-(Nomega-L-arginino)succinate arginine-lyase (fumarate-forming) (rxn00802_c), EC 4.3.2.1
   L-Argininosuccinate ⇌ L-Arginine + Fumarate  (cytosol)
   Genes: 1423795_._5_._peg_._1502

11. L-Aspartate ammonia-lyase (rxn00347_c), EC 3.5.1.38, 4.3.1.1
   L-Aspartate ⇌ NH3 + Fumarate  (cytosol)
   Genes: 1423795_._5_._peg_._692

12. L-Alanine:glyoxylate aminotransferase (rxn00272_c), EC 2.6.1.44
   L-Alanine + Glyoxalate ⇌ Pyruvate + Glycine  (cytosol)
   Genes: 1423795_._5_._peg_._2178 and 1423795_._5_._peg_._2178

13. L-Alanine:NAD+ oxidoreductase (deaminating) (rxn00278_c), EC 1.4.1.1
   H2O + NAD + L-Alanine ⇌ NADH + NH3 + Pyruvate + H+  (cytosol)
   Genes: 1423795_._5_._peg_._541

14. Succinate-semialdehyde:NAD+ oxidoreductase (rxn00508_c), EC 1.2.1.16, 1.2.1.24
   H2O + NAD + 4-Oxobutanoate → NADH + Succinate + 2 H+  (cytosol)
   Genes: 1423795_._5_._peg_._1743

15. Carbon-dioxide:ammonia ligase (ADP-forming,carbamate-phosphorylating) (rxn00113_c), EC 6.3.4.16, 6.3.4.16-
   H2O + 2 ATP + CO2 + NH3 ⇌ 2 ADP + Phosphate + 3 H+ + Carbamoylphosphate  (cytosol)
   Genes: 1423795_._5_._peg_._1546